faecalibacterium_taiwanense (brovolia/bacmodel): 1,3-propanediol biosynthesis (engineered)
Organism: Faecalibacterium taiwanense
62 reactions and 7 genes.

1. ATP:D-glucose 6-phosphotransferase (rxn00216_c0), EC 2.7.1.1, 2.7.1.2
   D-Glucose + ATP → H+ + ADP + D-glucose-6-phosphate  (cytosol)
   Genes: scaffold4_size319973_18

2. D-glucose-6-phosphate aldose-ketose-isomerase (rxn00558_c0), EC 5.3.1.9
   D-glucose-6-phosphate ⇌ D-fructose-6-phosphate  (cytosol)
   Genes: scaffold1_size448814_269 or scaffold8_size144476_58

3. ATP:D-fructose-6-phosphate 1-phosphotransferase (rxn00545_c0), EC 2.7.1.11
   ATP + D-fructose-6-phosphate → H+ + ADP + D-fructose-1,6-bisphosphate  (cytosol)
   Genes: scaffold3_size318724_115 or scaffold6_size222276_145

4. D-fructose-1,6-bisphosphate D-glyceraldehyde-3-phosphate-lyase (glycerone-phosphate-forming) (rxn00786_c0), EC 4.1.2.13
   D-fructose-1,6-bisphosphate ⇌ Glycerone-phosphate + Glyceraldehyde3-phosphate  (cytosol)
   Genes: scaffold6_size222276_4

5. sn-Glycerol-3-phosphate:NAD+ 2-oxidoreductase (rxn00611_c0), EC 1.1.1.94
   H+ + NADH + Glycerone-phosphate → NAD + Glycerol-3-phosphate  (cytosol)
   Genes: scaffold1_size448814_64

6. Sedoheptulose 1,7-bisphosphate D-glyceraldehyde-3-phosphate-lyase (rxn01334_c0), EC 4.1.2.13
   Sedoheptulose 1,7-bisphosphate ⇌ Glycerone-phosphate + D-Erythrose4-phosphate  (cytosol)
   Genes: scaffold6_size222276_4

7. D-Fructose 1-phosphate D-glyceraldehyde-3-phosphate-lyase (rxn01870_c0), EC 4.1.2.13
   D-fructose-1-phosphate ⇌ Glycerone-phosphate + D-Glyceraldehyde  (cytosol)
   Genes: scaffold6_size222276_4

8. beta-D-fructose-1,6-bisphosphate D-glyceraldehyde-3-phosphate-lyase (glycerone-phosphate-forming) (rxn15116_c0), EC 4.1.2.13
   1,6-di-O-phosphonato-beta-D-fructofuranose ⇌ Glycerone-phosphate + Glyceraldehyde3-phosphate  (cytosol)
   Genes: scaffold6_size222276_4

9. CTP:D-fructose-6-phosphate 1-phosphotransferase (rxn00554_c0), EC 2.7.1.11
   CTP + D-fructose-6-phosphate → H+ + CDP + D-fructose-1,6-bisphosphate  (cytosol)
   Genes: scaffold3_size318724_115 or scaffold6_size222276_145

10. UTP:D-fructose-6-phosphate 1-phosphotransferase (rxn00556_c0), EC 2.7.1.11
   UTP + D-fructose-6-phosphate → H+ + UDP + D-fructose-1,6-bisphosphate  (cytosol)
   Genes: scaffold3_size318724_115 or scaffold6_size222276_145

11. ITP:D-fructose-6-phosphate 1-phosphotransferase (rxn00557_c0), EC 2.7.1.11
   ITP + D-fructose-6-phosphate → H+ + IDP + D-fructose-1,6-bisphosphate  (cytosol)
   Genes: scaffold3_size318724_115 or scaffold6_size222276_145

12. beta-D-Glucose 6-phosphate ketol-isomerase (rxn02380_c0), EC 5.3.1.9
   beta-D-Glucose 6-phosphate ⇌ D-fructose-6-phosphate  (cytosol)
   Genes: scaffold1_size448814_269 or scaffold8_size144476_58

13. alpha-D-Glucose 6-phosphate ketol-isomerase (rxn01977_c0), EC 5.3.1.9
   D-glucose-6-phosphate ⇌ beta-D-Glucose 6-phosphate  (cytosol)
   Genes: scaffold1_size448814_269 or scaffold8_size144476_58

14. ITP:D-glucose 6-phosphotransferase (rxn00518_c0), EC 2.7.1.1, 2.7.1.2
   D-Glucose + ITP → H+ + D-glucose-6-phosphate + IDP  (cytosol)
   Genes: scaffold4_size319973_18

15. ATP:D-fructose 6-phosphotransferase (rxn00547_c0), EC 2.7.1.1, 2.7.1.2
   ATP + D-Fructose → H+ + ADP + D-fructose-6-phosphate  (cytosol)
   Genes: scaffold4_size319973_18

16. ITP:D-fructose 6-phosphotransferase (rxn00635_c0), EC 2.7.1.1, 2.7.1.2
   ITP + D-Fructose → H+ + IDP + D-fructose-6-phosphate  (cytosol)
   Genes: scaffold4_size319973_18

17. dATP:D-glucose 6-phosphotransferase (rxn00841_c0), EC 2.7.1.1, 2.7.1.2
   D-Glucose + dATP → H+ + D-glucose-6-phosphate + dADP  (cytosol)
   Genes: scaffold4_size319973_18

18. dATP:D-fructose 6-phosphotransferase (rxn00842_c0), EC 2.7.1.1, 2.7.1.2
   D-Fructose + dATP → H+ + D-fructose-6-phosphate + dADP  (cytosol)
   Genes: scaffold4_size319973_18

19. ATP:D-mannose 6-phosphotransferase (rxn00975_c0), EC 2.7.1.1, 2.7.1.2
   ATP + D-Mannose → H+ + ADP + D-mannose-6-phosphate  (cytosol)
   Genes: scaffold4_size319973_18

20. ITP:D-mannose 6-phosphotransferase (rxn00976_c0), EC 2.7.1.1, 2.7.1.2
   ITP + D-Mannose → H+ + IDP + D-mannose-6-phosphate  (cytosol)
   Genes: scaffold4_size319973_18

21. dATP:D-mannose 6-phosphotransferase (rxn00978_c0), EC 2.7.1.1, 2.7.1.2
   dATP + D-Mannose → H+ + dADP + D-mannose-6-phosphate  (cytosol)
   Genes: scaffold4_size319973_18

22. ATP:beta-D-glucose 6-phosphotransferase (rxn01169_c0), EC 2.7.1.1, 2.7.1.2
   beta-D-Glucose + ATP → H+ + ADP + beta-D-Glucose 6-phosphate  (cytosol)
   Genes: scaffold4_size319973_18

23. ATP:Sedoheptulose 7-phosphate 1-phosphotransferase (rxn01343_c0), EC 2.7.1.11
   ATP + Sedoheptulose7-phosphate → H+ + ADP + Sedoheptulose 1,7-bisphosphate  (cytosol)
   Genes: scaffold3_size318724_115 or scaffold6_size222276_145

24. CTP:Sedoheptulose 7-phosphate 1-phosphotransferase (rxn01346_c0), EC 2.7.1.11
   CTP + Sedoheptulose7-phosphate → H+ + CDP + Sedoheptulose 1,7-bisphosphate  (cytosol)
   Genes: scaffold3_size318724_115 or scaffold6_size222276_145

25. UTP:Sedoheptulose 7-phosphate 1-phosphotransferase (rxn01347_c0), EC 2.7.1.11
   UTP + Sedoheptulose7-phosphate → H+ + UDP + Sedoheptulose 1,7-bisphosphate  (cytosol)
   Genes: scaffold3_size318724_115 or scaffold6_size222276_145

26. ITP:Sedoheptulose 7-phosphate 1-phosphotransferase (rxn01348_c0), EC 2.7.1.11
   ITP + Sedoheptulose7-phosphate → H+ + IDP + Sedoheptulose 1,7-bisphosphate  (cytosol)
   Genes: scaffold3_size318724_115 or scaffold6_size222276_145

27. ATP:D-glucosamine 6-phosphotransferase (rxn01439_c0), EC 2.7.1.1, 2.7.1.2
   ATP + GLUM → H+ + ADP + D-Glucosamine phosphate  (cytosol)
   Genes: scaffold4_size319973_18

28. ITP:D-glucosamine 6-phosphotransferase (rxn01442_c0), EC 2.7.1.1, 2.7.1.2
   ITP + GLUM → H+ + IDP + D-Glucosamine phosphate  (cytosol)
   Genes: scaffold4_size319973_18

29. dATP:D-glucosamine 6-phosphotransferase (rxn01443_c0), EC 2.7.1.1, 2.7.1.2
   dATP + GLUM → H+ + D-Glucosamine phosphate + dADP  (cytosol)
   Genes: scaffold4_size319973_18

30. ATP:D-hexose 6-phosphotransferase (rxn02042_c0), EC 2.7.1.1, 2.7.1.2
   ATP + D-Hexose → ADP + D-Hexose 6-phosphate  (cytosol)
   Genes: scaffold4_size319973_18

31. ITP:D-hexose 6-phosphotransferase (rxn02043_c0), EC 2.7.1.1, 2.7.1.2
   ITP + D-Hexose → IDP + D-Hexose 6-phosphate  (cytosol)
   Genes: scaffold4_size319973_18

32. dATP:D-hexose 6-phosphotransferase (rxn02044_c0), EC 2.7.1.1, 2.7.1.2
   dATP + D-Hexose → dADP + D-Hexose 6-phosphate  (cytosol)
   Genes: scaffold4_size319973_18

33. ATP:D-hexose 6-phosphotransferase (rxn02057_c0), EC 2.7.1.1, 2.7.1.2
   ATP + Sorbitol → H+ + ADP + Sorbitol 6-phosphate  (cytosol)
   Genes: scaffold4_size319973_18

34. ITP:D-hexose 6-phosphotransferase (rxn02059_c0), EC 2.7.1.1, 2.7.1.2
   ITP + Sorbitol → H+ + IDP + Sorbitol 6-phosphate  (cytosol)
   Genes: scaffold4_size319973_18

35. dATP:D-hexose 6-phosphotransferase (rxn02060_c0), EC 2.7.1.1, 2.7.1.2
   dATP + Sorbitol → H+ + dADP + Sorbitol 6-phosphate  (cytosol)
   Genes: scaffold4_size319973_18

36. ATP:D-tagatose-6-phosphate 1-phosphotransferase (rxn02314_c0), EC 2.7.1.11
   ATP + D-Tagatose 6-phosphate → H+ + ADP + D-Tagatose 1,6-biphosphate  (cytosol)
   Genes: scaffold3_size318724_115 or scaffold6_size222276_145

37. CTP:D-Tagatose 6-phosphate 1-phosphotransferase (rxn02315_c0), EC 2.7.1.11
   CTP + D-Tagatose 6-phosphate → H+ + CDP + D-Tagatose 1,6-biphosphate  (cytosol)
   Genes: scaffold3_size318724_115 or scaffold6_size222276_145

38. UTP:D-Tagatose 6-phosphate 1-phosphotransferase (rxn02316_c0), EC 2.7.1.11
   UTP + D-Tagatose 6-phosphate → H+ + UDP + D-Tagatose 1,6-biphosphate  (cytosol)
   Genes: scaffold3_size318724_115 or scaffold6_size222276_145

39. ITP:D-Tagatose 6-phosphate 1-phosphotransferase (rxn02317_c0), EC 2.7.1.11
   ITP + D-Tagatose 6-phosphate → H+ + IDP + D-Tagatose 1,6-biphosphate  (cytosol)
   Genes: scaffold3_size318724_115 or scaffold6_size222276_145

40. ITP:D-glucose 6-phosphotransferase (rxn15058_c0), EC 2.7.1.1, 2.7.1.2
   ITP + ALPHA-D-GLUCOSE → H+ + IDP + 6-O-phosphonato-alpha-D-glucopyranose  (cytosol)
   Genes: scaffold4_size319973_18

41. alpha-D-Glucose 6-phosphate ketol-isomerase (rxn15364_c0), EC 5.3.1.9
   6-O-phosphonato-alpha-D-glucopyranose ⇌ 6-O-phosphonato-beta-D-fructofuranose  (cytosol)
   Genes: scaffold1_size448814_269 or scaffold8_size144476_58

42. CTP:D-fructose-6-phosphate 1-phosphotransferase (rxn15063_c0), EC 2.7.1.11
   CTP + 6-O-phosphonato-beta-D-fructofuranose → H+ + CDP + 1,6-di-O-phosphonato-beta-D-fructofuranose  (cytosol)
   Genes: scaffold3_size318724_115 or scaffold6_size222276_145

43. UTP:D-fructose-6-phosphate 1-phosphotransferase (rxn15065_c0), EC 2.7.1.11
   UTP + 6-O-phosphonato-beta-D-fructofuranose → H+ + UDP + 1,6-di-O-phosphonato-beta-D-fructofuranose  (cytosol)
   Genes: scaffold3_size318724_115 or scaffold6_size222276_145

44. ITP:D-fructose-6-phosphate 1-phosphotransferase (rxn15066_c0), EC 2.7.1.11
   ITP + 6-O-phosphonato-beta-D-fructofuranose → H+ + IDP + 1,6-di-O-phosphonato-beta-D-fructofuranose  (cytosol)
   Genes: scaffold3_size318724_115 or scaffold6_size222276_145

45. ATP:D-fructose-6-phosphate 1-phosphotransferase (rxn15493_c0), EC 2.7.1.11
   ATP + 6-O-phosphonato-beta-D-fructofuranose → H+ + ADP + 1,6-di-O-phosphonato-beta-D-fructofuranose  (cytosol)
   Genes: scaffold3_size318724_115 or scaffold6_size222276_145

46. ITP:D-glucose 6-phosphotransferase (rxn15059_c0), EC 2.7.1.1, 2.7.1.2
   beta-D-Glucose + ITP → H+ + IDP + beta-D-Glucose 6-phosphate  (cytosol)
   Genes: scaffold4_size319973_18

47. ATP:D-fructose 6-phosphotransferase (rxn15081_c0), EC 2.7.1.1, 2.7.1.2
   ATP + D-Fructose → H+ + ADP + 6-O-phosphonato-beta-D-fructofuranose  (cytosol)
   Genes: scaffold4_size319973_18

48. ITP:D-fructose 6-phosphotransferase (rxn15084_c0), EC 2.7.1.1, 2.7.1.2
   ITP + D-Fructose → H+ + IDP + 6-O-phosphonato-beta-D-fructofuranose  (cytosol)
   Genes: scaffold4_size319973_18

49. dATP:D-glucose 6-phosphotransferase (rxn15148_c0), EC 2.7.1.1, 2.7.1.2
   dATP + ALPHA-D-GLUCOSE → H+ + dADP + 6-O-phosphonato-alpha-D-glucopyranose  (cytosol)
   Genes: scaffold4_size319973_18

50. dATP:D-glucose 6-phosphotransferase (rxn15149_c0), EC 2.7.1.1, 2.7.1.2
   beta-D-Glucose + dATP → H+ + dADP + beta-D-Glucose 6-phosphate  (cytosol)
   Genes: scaffold4_size319973_18

51. dATP:D-fructose 6-phosphotransferase (rxn15150_c0), EC 2.7.1.1, 2.7.1.2
   D-Fructose + dATP → H+ + dADP + 6-O-phosphonato-beta-D-fructofuranose  (cytosol)
   Genes: scaffold4_size319973_18

52. ATP:D-mannose 6-phosphotransferase (rxn15173_c0), EC 2.7.1.1, 2.7.1.2
   ATP + ALPHA-D-MANNOSE → H+ + ADP + D-mannose-6-phosphate  (cytosol)
   Genes: scaffold4_size319973_18

53. ATP:D-mannose 6-phosphotransferase (rxn15174_c0), EC 2.7.1.1, 2.7.1.2
   ATP + beta-D-Mannose → H+ + ADP + D-mannose-6-phosphate  (cytosol)
   Genes: scaffold4_size319973_18

54. ITP:D-mannose 6-phosphotransferase (rxn15175_c0), EC 2.7.1.1, 2.7.1.2
   ITP + ALPHA-D-MANNOSE → H+ + IDP + D-mannose-6-phosphate  (cytosol)
   Genes: scaffold4_size319973_18

55. ITP:D-mannose 6-phosphotransferase (rxn15176_c0), EC 2.7.1.1, 2.7.1.2
   ITP + beta-D-Mannose → H+ + IDP + D-mannose-6-phosphate  (cytosol)
   Genes: scaffold4_size319973_18

56. dATP:D-mannose 6-phosphotransferase (rxn15180_c0), EC 2.7.1.1, 2.7.1.2
   dATP + ALPHA-D-MANNOSE → H+ + dADP + D-mannose-6-phosphate  (cytosol)
   Genes: scaffold4_size319973_18

57. dATP:D-mannose 6-phosphotransferase (rxn15181_c0), EC 2.7.1.1, 2.7.1.2
   dATP + beta-D-Mannose → H+ + dADP + D-mannose-6-phosphate  (cytosol)
   Genes: scaffold4_size319973_18

58. ATP:alpha-D-glucose 6-phosphotransferase (rxn15249_c0), EC 2.7.1.1, 2.7.1.2
   ATP + ALPHA-D-GLUCOSE → H+ + ADP + 6-O-phosphonato-alpha-D-glucopyranose  (cytosol)
   Genes: scaffold4_size319973_18

59. ATP:D-glucosamine 6-phosphotransferase (rxn15284_c0), EC 2.7.1.1, 2.7.1.2
   ATP + beta-D-Glucosamine → H+ + ADP + D-Glucosamine phosphate  (cytosol)
   Genes: scaffold4_size319973_18

60. ITP:D-glucosamine 6-phosphotransferase (rxn15287_c0), EC 2.7.1.1, 2.7.1.2
   ITP + beta-D-Glucosamine → H+ + IDP + D-Glucosamine phosphate  (cytosol)
   Genes: scaffold4_size319973_18

61. dATP:D-glucosamine 6-phosphotransferase (rxn15288_c0), EC 2.7.1.1, 2.7.1.2
   dATP + beta-D-Glucosamine → H+ + D-Glucosamine phosphate + dADP  (cytosol)
   Genes: scaffold4_size319973_18

62. ATP:D-fructose 6-phosphotransferase (rxn15435_c0), EC 2.7.1.1, 2.7.1.2
   ATP + FRUCTOSE → H+ + ADP + 6-O-phosphonato-beta-D-fructofuranose  (cytosol)
   Genes: scaffold4_size319973_18